One subsystem of C_comes_ATCC27758 (cumbof/muODE), a genome-scale metabolic model of an organism or community that the file does not name: 7 reactions and 2 genes.

1. pyruvate:pyruvate acetaldehydetransferase (decarboxylating), EC 2.2.1.6
   2 Pyruvate + H+ → CO2 + ALCTT  (cytosol)
   Genes: NZ_DS499538_1_13 or NZ_DS499548_1_28

2. 2-Acetolactate pyruvate-lyase (carboxylating), EC 2.2.1.6
   ALCTT + TPP ⇌ Pyruvate + 2-Hydroxyethyl-ThPP  (cytosol)
   Genes: NZ_DS499538_1_13 or NZ_DS499548_1_28

3. pyruvate:thiamin diphosphate acetaldehydetransferase (decarboxylating), EC 2.2.1.6
   Pyruvate + H+ + TPP → CO2 + 2-Hydroxyethyl-ThPP  (cytosol)
   Genes: NZ_DS499538_1_13 or NZ_DS499548_1_28

4. (S)-2-Aceto-2-hydroxybutanoate pyruvate-lyase (carboxylating), EC 2.2.1.6
   2-Hydroxyethyl-ThPP + 2-Oxobutyrate ⇌ TPP + 2-Aceto-2-hydroxybutanoate  (cytosol)
   Genes: NZ_DS499538_1_13 or NZ_DS499548_1_28

5. (S)-2-Acetolactate pyruvate-lyase (carboxylating), EC 2.2.1.6
   TPP + (2S)-2-hydroxy-2-methyl-3-oxobutanoate ⇌ Pyruvate + 2-Hydroxyethyl-ThPP  (cytosol)
   Genes: NZ_DS499538_1_13 or NZ_DS499548_1_28

6. pyruvate:2-oxobutanoate acetaldehydetransferase (decarboxylating), EC 2.2.1.6
   Pyruvate + H+ + 2-Oxobutyrate → CO2 + 2-Aceto-2-hydroxybutanoate  (cytosol)
   Genes: NZ_DS499538_1_13 or NZ_DS499548_1_28

7. pyruvate:pyruvate acetaldehydetransferase (decarboxylating), EC 2.2.1.6
   2 Pyruvate + H+ → CO2 + (2S)-2-hydroxy-2-methyl-3-oxobutanoate  (cytosol)
   Genes: NZ_DS499538_1_13 or NZ_DS499548_1_28

Subsystem: pyruvate fermentation to (R)-acetoin I